Cardiolipin Biosynthesis CL(i-12:0/i-22:0/a-17:0/a-21:0)[rac] (PW618686)

Organism: Bos taurus
Category: Metabolic
Propagated by homology from PW514256

Summary:
Cardiolipin (CL) is an important component of the inner mitochondrial membrane where it constitutes about 20% of the total lipid composition. It is essential for the optimal function of numerous enzymes that are involved in mitochondrial energy metabolism (Wikipedia). Cardiolipin biosynthesis occurs mainly in the mitochondria, but there also exists an alternative synthesis route for CDP-diacylglycerol that takes place in the endoplasmic reticulum. This second route may supplement this pathway. All membrane-localized enzymes are coloured dark green in the image. First, dihydroxyacetone phosphate (or glycerone phosphate) from glycolysis is used by the cytosolic enzyme glycerol-3-phosphate dehydrogenase [NAD(+)] to synthesize sn-glycerol 3-phosphate. Second, the mitochondrial outer membrane enzyme glycerol-3-phosphate acyltransferase esterifies an acyl-group to the sn-1 position of sn-glycerol 3-phosphate to form 1-acyl-sn-glycerol 3-phosphate (lysophosphatidic acid or LPA). Third, the enzyme 1-acyl-sn-glycerol-3-phosphate acyltransferase converts LPA into phosphatidic acid (PA or 1,2-diacyl-sn-glycerol 3-phosphate) by esterifying an acyl-group to the sn-2 position of the glycerol backbone. PA is then transferred to the inner mitochondrial membrane to continue cardiolipin synthesis. Fourth, magnesium-dependent phosphatidate cytidylyltransferase catalyzes the conversion of PA into CDP-diacylglycerol. Fifth, CDP-diacylglycerol--glycerol-3-phosphate 3-phosphatidyltransferase synthesizes phosphatidylglycerophosphate (PGP). Sixth, phosphatidylglycerophosphatase and protein-tyrosine phosphatase dephosphorylates PGP to form phosphatidylglycerol (PG). Last, cardiolipin synthase catalyzes the synthesis of cardiolipin by transferring a phosphatidyl group from a second CDP-diacylglycerol to PG. It requires a divalent metal cation cofactor.

Proteins:
Glycerol-3-phosphate dehydrogenase [NAD(+)], cytoplasmic (GPD1, Q5EA88); Glycerol-3-phosphate dehydrogenase [NAD(+)], cytoplasmic (GPD1, Q2HJE6); Phosphatidate cytidylyltransferase 2 (CDS2, A0JNC1); CDP-diacylglycerol--glycerol-3-phosphate 3-phosphatidyltransferase, mitochondrial (PGS1, Q2KJ28); Glycerol-3-phosphate acyltransferase; 1-Acyl-sn-glycerol-3-phosphate acyltransferase epsilon; Phosphatidylglycerophosphatase and protein-tyrosine phosphatase 1; Cardiolipin synthase

Genes in the diagram:
GPAM, AGPAT4, PTPMT1, CRLS1

Metabolites:
CDP-DG(a-17:0/a-21:0); CDP-DG(i-12:0/i-22:0); Coenzyme A; Cytidine monophosphate; Cytidine triphosphate; Dihydroxyacetone phosphate; Glycerol 3-phosphate; Hydrogen Ion; Isodocosanoyl-CoA; Isododecanoyl-CoA; LysoPA(i-12:0/0:0); NAD; NADH; PA(i-12:0/i-22:0); PG(16:0/16:0); PGP(i-12:0/i-22:0); Phosphate; Pyrophosphate; Water

Reactions among these elements:
1. Dihydroxyacetone phosphate + NADH => Glycerol 3-phosphate + NAD; catalysed by Glycerol-3-phosphate dehydrogenase [NAD(+)], cytoplasmic (GPD1)
2. Isododecanoyl-CoA + Glycerol 3-phosphate => Coenzyme A + LysoPA(i-12:0/0:0); catalysed by Glycerol-3-phosphate acyltransferase
3. LysoPA(i-12:0/0:0) + Isodocosanoyl-CoA => PA(i-12:0/i-22:0) + Coenzyme A; catalysed by 1-Acyl-sn-glycerol-3-phosphate acyltransferase epsilon
4. Cytidine triphosphate + PA(i-12:0/i-22:0) => Pyrophosphate + CDP-DG(i-12:0/i-22:0); catalysed by Phosphatidate cytidylyltransferase 2
5. CDP-DG(i-12:0/i-22:0) + Glycerol 3-phosphate => PGP(i-12:0/i-22:0) + Cytidine monophosphate; catalysed by CDP-diacylglycerol--glycerol-3-phosphate 3-phosphatidyltransferase, mitochondrial